Styrene degradation in Brucella melitensis (strain M28)
Subsystem of Path2Models BMID000000142586, a genome-scale metabolic model of Brucella melitensis (strain M28). It holds 2 reactions and 2 genes.
The model assigns no subsystems; reactions are grouped by the KEGG pathway of their KEGG reaction, so a group may be only a fragment of its pathway. Arrows are two-way because the pipeline did not curate directions.

- H(+) + H2O + 2-phenylacetamide <=> H(+) + NH4(+) + phenylacetate in the intracellular. 2-phenylacetamide amidohydrolase (EC 3.5.1.4), encoded by BM28_B0099 or BM28_B1063.
- H2O + acrylamide <=> acrylate + NH4(+) in the intracellular. R05551 (EC 3.5.1.4, 3.5.1.49), encoded by BM28_B0099 or BM28_B1063.

Genes: BM28_B0099, BM28_B1063